One subsystem of AGORA2 Klebsiella pneumoniae VAKPC270, a genome-scale metabolic model of Klebsiella pneumoniae VAKPC270, version 2.01: 3 reactions and 4 genes.
Reactions are grouped by the subsystem they have in other AGORA2 strains.

- Glycodeoxycholic Acid + Water => deoxycholic acid + Glycine + proton in the periplasm. Glycodeoxycholate hydrolysis by bile salt hydrolase (EC 3.5.1.24), periplasmatic, no gene assigned.
- 3alpha,7alpha,12alpha,24-Tetrahydroxy-5beta-cholestanoyl-CoA + Nicotinamide adenine dinucleotide <=> 3alpha,7alpha,12alpha-trihydroxy-24-oxo-5beta-cholestan-26-oyl-CoA(4-) + proton + Nicotinamide adenine dinucleotide - reduced in the cytoplasm. rxn03289, encoded by HK42_RS06975 or HK42_RS14920 or WP_071526697.1 or HK42_RS18695.
- Water + Taurodeoxycholic acid => deoxycholic acid + Taurine in the periplasm. Taurodeoxycholate hydrolysis by bile salt hydrolase (EC 3.5.1.24), periplasmatic, no gene assigned.

Subsystem: Bile acid metabolism